Metabolic pathways - Mesocricetus auratus (golden hamster) (part 13 of 15)
KEGG pathway maua01100
Organism: Mesocricetus auratus (golden hamster) (Eukaryotes > Animals > Mammals > Rodents)
Genes are placed on KEGG's reference pathway by orthology. The organism may not use every step.

[Further reactions]
- ADP-ribose <=> D-Ribose 5-phosphate. ADP-ribose + H2O <=> AMP + D-Ribose 5-phosphate (R01054, EC 3.6.1.13, 3.6.1.53). Catalysed by manganese-dependent ADP-ribose/CDP-alcohol diphosphatase: Adprm (101825901); ADP-ribose diphosphatase / 8-oxo-dGDP phosphatase / ADP-D-ribose pyrophosphorylase: Nudt5 (101841022); ADP-ribose diphosphatase: Nudt9 (101828028).
- Histamine <=> L-Histidine. L-Histidine <=> Histamine + CO2 (R01167, EC 4.1.1.22). Catalysed by histidine decarboxylase: Hdc (101829692).
- P1,P4-Bis(5'-guanosyl) tetraphosphate <=> GTP. P1,P4-Bis(5'-guanosyl) tetraphosphate + H2O <=> GTP + GMP (R01232, EC 3.6.1.17). Catalysed by bis(5'-nucleosidyl)-tetraphosphatase: Nudt2.
- 2-Oxosuccinamate <=> Oxaloacetate. 2-Oxosuccinamate + H2O <=> Oxaloacetate + Ammonia (R00348, EC 3.5.1.3). Catalysed by omega-amidase: Nit2.
- Acyl-[acyl-carrier protein] <=> trans-2,3-Dehydroacyl-[acyl-carrier protein]. Acyl-[acyl-carrier protein] + NADP+ <=> trans-2,3-Dehydroacyl-[acyl-carrier protein] + NADPH + H+ (R01404, EC 1.3.1.-). Catalysed by fatty acid synthase, animal type: Fasn; mitochondrial enoyl-[acyl-carrier protein] reductase / trans-2-enoyl-CoA reductase: Mecr.
- D-Xylose <=> D-Xylonolactone. D-Xylose + NADP+ <=> D-Xylonolactone + NADPH + H+ (R01430, EC 1.1.1.179). Catalysed by dihydrodiol dehydrogenase / D-xylose 1-dehydrogenase (NADP): Dhdh (101825360).
- D-Xylose <=> Xylitol. Xylitol + NADP+ <=> D-Xylose + NADPH + H+ (R01431, EC 1.1.1.21). Catalysed by aldehyde reductase: Akr1b10, 101840308, 110343175.
- Cob(I)alamin <=> Cobamide coenzyme. ATP + Cob(I)alamin <=> Triphosphate + Cobamide coenzyme (R01492, EC 2.5.1.17). Catalysed by cob(I)alamin adenosyltransferase: Mmab.
- Deoxycytidine <=> dCMP. dCMP + H2O <=> Deoxycytidine + Orthophosphate (R01664, EC 3.1.3.5, 3.1.3.89). Catalysed by 5'-nucleotidase: Nt5c, Nt5m, 101835181, Nt5c1a, Nt5c2; 5'-deoxynucleotidase: Hddc2; 5'-nucleotidase: Nt5e.
- Deoxycytidine <=> dCMP. ATP + Deoxycytidine <=> ADP + dCMP (R01666, EC 2.7.1.74). Catalysed by deoxycitidine/deoxyadenosine/deoxyguanosine kinase: Dck, 121136173.
- Butanoic acid <=> Butanoyl-CoA. ATP + Butanoic acid + CoA <=> AMP + Diphosphate + Butanoyl-CoA (R01176, EC 6.2.1.2). Catalysed by medium-chain acyl-CoA synthetase: Acsm3 (101836492), Acsm4 (101837019), 101837286, Acsm5 (101838011); medium-chain acyl-CoA ligase / lipoate-activating enzyme: Acsm1 (101829208).
- Pyridoxal <=> 4-Pyridoxate. Pyridoxal + Oxygen + H2O <=> 4-Pyridoxate + Hydrogen peroxide (R01709, EC 1.2.3.1). Catalysed by aldehyde oxidase: 101823275, 101823544, 101823809, 101842897.
- Pyridoxal <=> Pyridoxamine. Pyridoxamine + H2O + Oxygen <=> Pyridoxal + Ammonia + Hydrogen peroxide (R01710, EC 1.4.3.5). Catalysed by pyridoxamine 5'-phosphate oxidase: Pnpo.
- Pyridoxal <=> Pyridoxine. Pyridoxine + Oxygen <=> Pyridoxal + Hydrogen peroxide (R01711, EC 1.4.3.5). Catalysed by pyridoxamine 5'-phosphate oxidase: Pnpo.
- (R)-S-Lactoylglutathione <=> (R)-Lactate. (R)-S-Lactoylglutathione + H2O <=> Glutathione + (R)-Lactate (R01736, EC 3.1.2.6). Catalysed by hydroxyacylglutathione hydrolase: Hagh (101825254).
- D-Sorbitol <=> alpha-D-Glucose. D-Sorbitol + NADP+ <=> alpha-D-Glucose + NADPH + H+ (R01787, EC 1.1.1.21). Catalysed by aldehyde reductase: Akr1b10, 101840308, 110343175.
- Sedoheptulose <=> Sedoheptulose 7-phosphate. ATP + Sedoheptulose <=> ADP + Sedoheptulose 7-phosphate (R01844, EC 2.7.1.14). Catalysed by sedoheptulokinase: Shpk (101826949).
- D-Glucosamine <=> D-Glucosamine 6-phosphate. ATP + D-Glucosamine <=> ADP + D-Glucosamine 6-phosphate (R01961, EC 2.7.1.1). Catalysed by hexokinase: Hk3, Hk2, Hkdc1, Hk1.
- Histamine <=> Imidazole-4-acetaldehyde. Histamine + Oxygen + H2O <=> Imidazole-4-acetaldehyde + Ammonia + Hydrogen peroxide (R02150, EC 1.4.3.22). Catalysed by diamine oxidase: 121138472.
- Imidazole-4-acetaldehyde <=> Imidazole-4-acetate. Imidazole-4-acetaldehyde + NAD+ + H2O <=> Imidazole-4-acetate + NADH + H+ (R04065, EC 1.2.1.3). Catalysed by aldehyde dehydrogenase (NAD+): Aldh3a2, Aldh2, Aldh1b1; aldehyde dehydrogenase family 9 member A1: Aldh9a1; aldehyde dehydrogenase family 7 member A1: Aldh7a1.
- Histamine <=> N-Methylhistamine. S-Adenosyl-L-methionine + Histamine <=> S-Adenosyl-L-homocysteine + N-Methylhistamine (R02155, EC 2.1.1.8). Catalysed by histamine N-methyltransferase: Hnmt (101839605).
- N-Methylhistamine <=> Methylimidazole acetaldehyde. N-Methylhistamine + H2O + Oxygen <=> Methylimidazole acetaldehyde + Ammonia + Hydrogen peroxide (R04674, EC 1.4.3.22, 1.4.3.4). Catalysed by monoamine oxidase: Maob, Maoa; diamine oxidase: 121138472.
- Methylimidazole acetaldehyde <=> Methylimidazoleacetic acid. Methylimidazole acetaldehyde + NAD+ + H2O <=> Methylimidazoleacetic acid + NADH + H+ (R04996, EC 1.2.1.5). Catalysed by aldehyde dehydrogenase (NAD(P)+): 101832760, Aldh3a1, Aldh3b1.
- 5alpha-Pregnane-3,20-dione <=> Progesterone. 5alpha-Pregnane-3,20-dione + NADP+ <=> Progesterone + NADPH + H+ (R02208, EC 1.3.1.22). Catalysed by 3-oxo-5-alpha-steroid 4-dehydrogenase 1: Srd5a1; 3-oxo-5-alpha-steroid 4-dehydrogenase 2: Srd5a2; 3-oxo-5-alpha-steroid 4-dehydrogenase 3 / polyprenol reductase: Srd5a3.
- Prostaglandin H2 <=> Prostaglandin G2. Prostaglandin H2 + Acceptor + H2O <=> Prostaglandin G2 + Reduced acceptor (R00073, EC 1.14.99.1). Catalysed by prostaglandin-endoperoxide synthase 1: Ptgs1 (101832135); prostaglandin-endoperoxide synthase 2: Ptgs2 (101823908).
- Prostaglandin G2 <=> Arachidonate. Arachidonate + 2 Oxygen <=> Prostaglandin G2 (R01590, EC 1.14.99.1). Catalysed by prostaglandin-endoperoxide synthase 1: Ptgs1; prostaglandin-endoperoxide synthase 2: Ptgs2.
- Arachidonate <=> Phosphatidylcholine. Phosphatidylcholine + H2O <=> 1-Acyl-sn-glycero-3-phosphocholine + Arachidonate (R01317, EC 3.1.1.4). Catalysed by secretory phospholipase A2: Pla2g12b, Pla2g1b, 101825945, 101826201, Pla2g12a, 101826466, Pla2g2a, Pla2g3, Pla2g2c, Pla2g2f, Pla2g5, Pla2g2d, Pla2g2e, Pla2g10, 121134044, 121143875; phospholipase B1, membrane-associated: Plb1; cytosolic phospholipase A2: Pla2g4f, Pla2g4a, Pla2g4e, 101830126, Pla2g4d, Pla2g4b; calcium-independent phospholipase A2: Pla2g6; HRAS-like suppressor 3: 101830643.
- Arachidonate <=> 12(S)-HPETE. Arachidonate + Oxygen <=> 12(S)-HPETE (R01596, EC 1.13.11.31). Catalysed by arachidonate 12-lipoxygenase: 101839190, 101844629.
- 12(S)-HPETE <=> Hepoxilin A3 (R07039, EC 5.4.4.7). Catalysed by hydroperoxy icosatetraenoate dehydratase/isomerase: Aloxe3 (101838996).
- 12(S)-HPETE <=> Hepoxilin B3 (R07040, EC 5.4.4.7). Catalysed by hydroperoxy icosatetraenoate dehydratase/isomerase: Aloxe3.
- Arachidonate <=> 12(R)-HPETE. Arachidonate + Oxygen <=> 12(R)-HPETE (R07038, EC 1.13.11.-). Catalysed by arachidonate 12-lipoxygenase (R-type): Alox12b (101838730).
- Arachidonate <=> 14,15-EET. Arachidonate + Oxygen + NADPH + H+ <=> 14,15-EET + NADP+ + H2O (R07048, EC 1.14.14.1). Catalysed by cytochrome P450 family 2 subfamily B: 101833813, 101844221, 101844487, 101844759, 110339371, 110339777, 121135526, 121135543; cytochrome P450 family 2 subfamily C: 101823450, 101829294, 101830378, 101831088, 101831527, 101832144, 101832611, 101841752, 101842021; cytochrome P450 family 2 subfamily J: 101830438, 101830700, 101841191, 101841462.
- 14,15-EET <=> 14,15-DHET. 14,15-EET + H2O <=> 14,15-DHET (R07108, EC 3.3.2.10). Catalysed by soluble epoxide hydrolase / lipid-phosphate phosphatase: Ephx2.
- Arachidonate <=> 11,12-EET. Arachidonate + Oxygen + NADPH + H+ <=> 11,12-EET + NADP+ + H2O (R07050, EC 1.14.14.1). Catalysed by cytochrome P450 family 2 subfamily B: 101833813, 101844221, 101844487, 101844759, 110339371, 110339777, 121135526, 121135543; cytochrome P450 family 2 subfamily C: 101823450, 101829294, 101830378, 101831088, 101831527, 101832144, 101832611, 101841752, 101842021; cytochrome P450 family 2 subfamily J: 101830438, 101830700, 101841191, 101841462; long-chain fatty acid omega-monooxygenase: 101823194, 101832451, 101832714, 101844652, 121132790.
- 11,12-EET <=> 11,12-DHET. 11,12-EET + H2O <=> 11,12-DHET (R07109, EC 3.3.2.10). Catalysed by soluble epoxide hydrolase / lipid-phosphate phosphatase: Ephx2.
- Arachidonate <=> 8,9-EET. Arachidonate + Oxygen + NADPH + H+ <=> 8,9-EET + NADP+ + H2O (R07051, EC 1.14.14.1). Catalysed by cytochrome P450 family 2 subfamily B: 101833813, 101844221, 101844487, 101844759, 110339371, 110339777, 121135526, 121135543; cytochrome P450 family 2 subfamily C: 101823450, 101829294, 101830378, 101831088, 101831527, 101832144, 101832611, 101841752, 101842021; cytochrome P450 family 2 subfamily J: 101830438, 101830700, 101841191, 101841462.
- 8,9-EET <=> 8,9-DHET. 8,9-EET + H2O <=> 8,9-DHET (R07110, EC 3.3.2.10). Catalysed by soluble epoxide hydrolase / lipid-phosphate phosphatase: Ephx2.
- Arachidonate <=> 5,6-EET. Arachidonate + Oxygen + NADPH + H+ <=> 5,6-EET + NADP+ + H2O (R07052, EC 1.14.14.1). Catalysed by cytochrome P450 family 2 subfamily B: 101833813, 101844221, 101844487, 101844759, 110339371, 110339777, 121135526, 121135543; cytochrome P450 family 2 subfamily C: 101823450, 101829294, 101830378, 101831088, 101831527, 101832144, 101832611, 101841752, 101842021; cytochrome P450 family 2 subfamily J: 101830438, 101830700, 101841191, 101841462.
- 5,6-EET <=> 5,6-DHET. 5,6-EET + H2O <=> 5,6-DHET (R07111, EC 3.3.2.10). Catalysed by soluble epoxide hydrolase / lipid-phosphate phosphatase: Ephx2.
- Arachidonate <=> 8(S)-HPETE. Arachidonate + Oxygen <=> 8(S)-HPETE (R07053, EC 1.13.11.-). Catalysed by arachidonate 15-lipoxygenase (second type) / 8-lipoxygenase (S-type): Alox15b (101838120).
- Prostaglandin H2 <=> Prostaglandin I2 (R02267, EC 5.3.99.4). Catalysed by prostacyclin synthase: Ptgis (101832459).
- Prostaglandin D2 <=> Prostaglandin H2. Prostaglandin H2 <=> Prostaglandin D2 (R02266, EC 5.3.99.2). Catalysed by prostaglandin-H2 D-isomerase: Ptgds (101824112); prostaglandin-H2 D-isomerase / glutathione transferase: Hpgds.
- Thromboxane A2 <=> Prostaglandin H2. Prostaglandin H2 <=> Thromboxane A2 (R02268, EC 5.3.99.5). Catalysed by thromboxane-A synthase: Tbxas1 (101825106).
- Nicotinamide-beta-riboside <=> Nicotinamide. Nicotinamide-beta-riboside + Orthophosphate <=> Nicotinamide + alpha-D-Ribose 1-phosphate (R02294, EC 2.4.2.1). Catalysed by purine-nucleoside phosphorylase: Pnp.
- Nicotinamide-beta-riboside <=> Nicotinamide D-ribonucleotide. Nicotinamide D-ribonucleotide + H2O <=> Nicotinamide-beta-riboside + Orthophosphate (R02323, EC 3.1.3.5). Catalysed by 5'-nucleotidase: Nt5c, Nt5m, 101835181, Nt5c1a, Nt5c2; 5'-nucleotidase: Nt5e.
- Nicotinamide D-ribonucleotide <=> NAD+. NAD+ + H2O <=> AMP + Nicotinamide D-ribonucleotide (R00103, EC 3.6.1.22, 3.6.1.9). Catalysed by ectonucleotide pyrophosphatase/phosphodiesterase family member 1/3: Enpp3, Enpp1; NAD+ diphosphatase: Nudt12, Nudt13.
- Nicotinamide D-ribonucleotide <=> NAD+. ATP + Nicotinamide D-ribonucleotide <=> Diphosphate + NAD+ (R00137, EC 2.7.7.1, 2.7.7.18). Catalysed by nicotinamide mononucleotide adenylyltransferase: Nmnat2, Nmnat1, Nmnat3.
- Nicotinamide D-ribonucleotide <=> Nicotinamide. Nicotinamide D-ribonucleotide + Diphosphate <=> Nicotinamide + 5-Phospho-alpha-D-ribose 1-diphosphate (R01271, EC 2.4.2.12). Catalysed by nicotinamide phosphoribosyltransferase: Nampt (101843773).
- Nicotinamide-beta-riboside <=> Nicotinamide D-ribonucleotide. ATP + Nicotinamide-beta-riboside <=> ADP + Nicotinamide D-ribonucleotide (R02324, EC 2.7.1.22). Catalysed by nicotinamide/nicotinate riboside kinase: Nmrk1, Nmrk2.
- Bilirubin <=> Bilirubin beta-diglucuronide. 2 UDP-glucuronate + Bilirubin <=> 2 UDP + Bilirubin beta-diglucuronide (R02389, EC 2.4.1.17). Catalysed by glucuronosyltransferase: 101822554, 101822914, 101841486, 101842056, 101842501, 101843034, 101843125, 101843667, 101843930, 101844450, 101844897, 110340534, 121140860, 121140861, 121140865, 121140982, 121142750, 121142751, 121142752.
- Bilirubin <=> Biliverdin. Bilirubin + NAD+ <=> Biliverdin + NADH + H+ (R02391, EC 1.3.1.24). Catalysed by biliverdin reductase: Blvra (101830950); biliverdin reductase / flavin reductase: Blvrb (101844617).
- Bilirubin <=> Biliverdin. Bilirubin + NADP+ <=> Biliverdin + NADPH + H+ (R02393, EC 1.3.1.24). Catalysed by biliverdin reductase: Blvra; biliverdin reductase / flavin reductase: Blvrb.
- Cysteamine <=> Hypotaurine. Cysteamine + Oxygen <=> Hypotaurine (R02467, EC 1.13.11.19). Catalysed by cysteamine dioxygenase: Ado (101834006).
- Deoxycytidine <=> Deoxyuridine. Deoxycytidine + H2O <=> Deoxyuridine + Ammonia (R02485, EC 3.5.4.5). Catalysed by cytidine deaminase: Cda.
- Deoxyuridine <=> dUMP. ATP + Deoxyuridine <=> ADP + dUMP (R02099, EC 2.7.1.21). Catalysed by thymidine kinase: 101834759, Tk2, Tk1.
- Deoxyuridine <=> dUMP. dUMP + H2O <=> Deoxyuridine + Orthophosphate (R02102, EC 3.1.3.5, 3.1.3.89). Catalysed by 5'-nucleotidase: Nt5c, Nt5m, 101835181, Nt5c1a, Nt5c2; 5'-deoxynucleotidase: Hddc2; 5'-nucleotidase: Nt5e.
- Deoxyuridine <=> Uracil. Deoxyuridine + Orthophosphate <=> Uracil + 2-Deoxy-D-ribose 1-phosphate (R02484, EC 2.4.2.3, 2.4.2.4, 2.4.2.1). Catalysed by uridine phosphorylase: Upp2, Upp1; thymidine phosphorylase: Tymp; purine-nucleoside phosphorylase: Pnp.
- (R)-Lactaldehyde <=> Methylglyoxal. (R)-Lactaldehyde + NAD+ <=> Methylglyoxal + NADH + H+ (R02527, EC 1.1.1.79). Catalysed by glyoxylate/hydroxypyruvate reductase: Grhpr.
- (R)-S-Lactoylglutathione <=> Methylglyoxal. (R)-S-Lactoylglutathione <=> Glutathione + Methylglyoxal (R02530, EC 4.4.1.5). Catalysed by lactoylglutathione lyase: Glo1 (101824869), 101830415.
- Prostaglandin F2alpha <=> Prostaglandin E2. Prostaglandin F2alpha + NADP+ <=> Prostaglandin E2 + NADPH + H+ (R02581, EC 1.1.1.184, 1.1.1.189). Catalysed by carbonyl reductase 1: 121141872, 121141873, 121141874; carbonyl reductase 2: 110340860, 121141594, 121141595; carbonyl reductase 3: Cbr3 (106021442).
- Prostaglandin E2 <=> Prostaglandin H2. Prostaglandin H2 <=> Prostaglandin E2 (R02265, EC 5.3.99.3). Catalysed by microsomal prostaglandin-E synthase 2: Ptges2 (101829862); microsomal prostaglandin-E synthase 1: Ptges (101830828); cytosolic prostaglandin-E synthase: Ptges3 (101829189), 121134667.
- N-Trimethyl-2-aminoethylphosphonate <=> CMP-N-trimethyl-2-aminoethylphosphonate. CTP + N-Trimethyl-2-aminoethylphosphonate <=> Diphosphate + CMP-N-trimethyl-2-aminoethylphosphonate (R02590, EC 2.7.7.15). Catalysed by choline-phosphate cytidylyltransferase: Pcyt1a, Pcyt1b.
- CMP-N-trimethyl-2-aminoethylphosphonate <=> Diacylglyceryl-N-trimethyl-2-aminoethylphosphonate. CMP-N-trimethyl-2-aminoethylphosphonate + 1,2-Diacyl-sn-glycerol <=> CMP + Diacylglyceryl-N-trimethyl-2-aminoethylphosphonate (R04922, EC 2.7.8.2). Catalysed by diacylglycerol cholinephosphotransferase: Chpt1; choline/ethanolamine phosphotransferase: Cept1.
- beta-D-Fructose 2,6-bisphosphate <=> beta-D-Fructose 6-phosphate. beta-D-Fructose 2,6-bisphosphate + H2O <=> beta-D-Fructose 6-phosphate + Orthophosphate (R02731, EC 3.1.3.46). Catalysed by 6-phosphofructo-2-kinase / fructose-2,6-biphosphatase 3: Pfkfb3 (101836708); fructose-2,6-bisphosphatase: Tigar (101842831).
- beta-D-Fructose 6-phosphate <=> alpha-D-Glucose 6-phosphate. alpha-D-Glucose 6-phosphate <=> beta-D-Fructose 6-phosphate (R02740, EC 5.3.1.9). Catalysed by glucose-6-phosphate isomerase: Gpi.
- 2-Deoxy-D-ribose 1-phosphate <=> 2-Deoxy-D-ribose 5-phosphate (R02749, EC 5.4.2.7). Catalysed by phosphoglucomutase / phosphopentomutase: Pgm2.
- 2-Deoxy-D-ribose 5-phosphate <=> D-Glyceraldehyde 3-phosphate. 2-Deoxy-D-ribose 5-phosphate <=> D-Glyceraldehyde 3-phosphate + Acetaldehyde (R01066, EC 4.1.2.4). Catalysed by deoxyribose-phosphate aldolase: Dera (101828374).
- 2-Deoxy-D-ribose 5-phosphate <=> Deoxyribose. 2-Deoxy-D-ribose 5-phosphate + ADP <=> Deoxyribose + ATP (R02750, EC 2.7.1.15). Catalysed by ribokinase: Rbks.
- 3-Oxoacyl-[acyl-carrier protein] <=> (3R)-3-Hydroxyacyl-[acyl-carrier protein]. (3R)-3-Hydroxyacyl-[acyl-carrier protein] + NADP+ <=> 3-Oxoacyl-[acyl-carrier protein] + NADPH + H+ (R02767, EC 1.1.1.-). Catalysed by carbonyl reductase 4 / 3-oxoacyl-[acyl-carrier protein] reductase beta subunit: Cbr4.
- (3R)-3-Hydroxyacyl-[acyl-carrier protein] <=> trans-2,3-Dehydroacyl-[acyl-carrier protein]. (3R)-3-Hydroxyacyl-[acyl-carrier protein] <=> trans-2,3-Dehydroacyl-[acyl-carrier protein] + H2O (R10208, EC 4.2.1.-). Catalysed by 3-hydroxyacyl-thioester dehydratase, animal type: Htd2.
- P1,P4-Bis(5'-xanthosyl) tetraphosphate <=> XTP. P1,P4-Bis(5'-xanthosyl) tetraphosphate + H2O <=> XTP + Xanthosine 5'-phosphate (R02805, EC 3.6.1.17). Catalysed by bis(5'-nucleosidyl)-tetraphosphatase: Nudt2.
- XTP <=> Xanthosine 5'-phosphate. XTP + H2O <=> Xanthosine 5'-phosphate + Diphosphate (R02720, EC 3.6.1.66). Catalysed by XTP/dITP diphosphohydrolase: Itpa.
- 21-Deoxycortisol <=> Cortisol. 21-Deoxycortisol + [Reduced NADPH---hemoprotein reductase] + Oxygen <=> Cortisol + [Oxidized NADPH---hemoprotein reductase] + H2O (R02838, EC 1.14.14.16). Catalysed by steroid 21-monooxygenase: 101840777.
- 5-Hydroxyindoleacetaldehyde <=> Serotonin. Serotonin + H2O + Oxygen <=> 5-Hydroxyindoleacetaldehyde + Ammonia + Hydrogen peroxide (R02908, EC 1.4.3.4). Catalysed by monoamine oxidase: Maob, Maoa.
- Pantetheine <=> Pantetheine 4'-phosphate. ATP + Pantetheine <=> ADP + Pantetheine 4'-phosphate (R02971, EC 2.7.1.33). Catalysed by type II pantothenate kinase: Pank3, Pank2, Pank1.
- Pantetheine <=> Pantothenate. Pantetheine + H2O <=> Pantothenate + Cysteamine (R02973, EC 3.5.1.92). Catalysed by pantetheine hydrolase: 101825185, Vnn1 (110339751).
- Leukotriene B4 <=> Leukotriene A4. Leukotriene A4 + H2O <=> Leukotriene B4 (R03057, EC 3.3.2.6). Catalysed by leukotriene-A4 hydrolase: Lta4h (101831384).
- Leukotriene A4 <=> 5(S)-HPETE. 5(S)-HPETE <=> Leukotriene A4 + H2O (R03058, EC 1.13.11.34). Catalysed by arachidonate 5-lipoxygenase: Alox5 (101839970).
- 5(S)-HPETE <=> Arachidonate. Arachidonate + Oxygen <=> 5(S)-HPETE (R01595, EC 1.13.11.34). Catalysed by arachidonate 5-lipoxygenase: Alox5.
- 5(S)-HPETE <=> 5(S)-HETE. 2 Glutathione + 5(S)-HPETE <=> Glutathione disulfide + 5(S)-HETE + H2O (R07034, EC 1.11.1.12). Catalysed by phospholipid-hydroperoxide glutathione peroxidase: Gpx4.
- Leukotriene C4 <=> Leukotriene A4. Leukotriene A4 + Glutathione <=> Leukotriene C4 (R03059, EC 4.4.1.20). Catalysed by leukotriene-C4 synthase: Ltc4s (101829074).
- 3-Mercaptolactate <=> Mercaptopyruvate. 3-Mercaptolactate + NAD+ <=> Mercaptopyruvate + NADH + H+ (R03104, EC 1.1.1.27). Catalysed by L-lactate dehydrogenase: Ldhal6b, 101831021, Ldhb, 101836091, 101841250, 121133825, 121137190.
- N-Formyl-L-aspartate <=> L-Aspartate. N-Formyl-L-aspartate + H2O <=> Formate + L-Aspartate (R00526, EC 3.5.1.15). Catalysed by aspartoacylase: Aspa.
- 4-Trimethylammoniobutanal <=> 4-Trimethylammoniobutanoate. 4-Trimethylammoniobutanal + NAD+ + H2O <=> 4-Trimethylammoniobutanoate + NADH + H+ (R03283, EC 1.2.1.3, 1.2.1.47). Catalysed by aldehyde dehydrogenase (NAD+): Aldh3a2, Aldh2, Aldh1b1; aldehyde dehydrogenase family 9 member A1: Aldh9a1; aldehyde dehydrogenase family 7 member A1: Aldh7a1.
- 4-Trimethylammoniobutanoate <=> Carnitine. 4-Trimethylammoniobutanoate + 2-Oxoglutarate + Oxygen <=> Carnitine + Succinate + CO2 (R02397, EC 1.14.11.1). Catalysed by gamma-butyrobetaine dioxygenase: Bbox1 (101836329).
- D-myo-Inositol 1,3-bisphosphate <=> Inositol 1-phosphate. D-myo-Inositol 1,3-bisphosphate + H2O <=> Inositol 1-phosphate + Orthophosphate (R03330, EC 3.1.3.64). Catalysed by myotubularin: Mtm1.
- Protein lysine <=> Procollagen 5-hydroxy-L-lysine. Protein lysine + 2-Oxoglutarate + Oxygen <=> Procollagen 5-hydroxy-L-lysine + Succinate + CO2 (R03376, EC 1.14.11.4). Catalysed by procollagen-lysine,2-oxoglutarate 5-dioxygenase 1: Plod1 (101839756); procollagen-lysine,2-oxoglutarate 5-dioxygenase 2: Plod2 (101830092); lysyl hydroxylase/galactosyltransferase/glucosyltransferase: Plod3 (106021964).
- Procollagen 5-hydroxy-L-lysine <=> 5-(D-Galactosyloxy)-L-lysine-procollagen. UDP-alpha-D-galactose + Procollagen 5-hydroxy-L-lysine <=> UDP + 5-(D-Galactosyloxy)-L-lysine-procollagen (R03380, EC 2.4.1.50). Catalysed by collagen beta-1,O-galactosyltransferase: Colgalt2 (101827404), Colgalt1 (101841413); lysyl hydroxylase/galactosyltransferase/glucosyltransferase: Plod3.
- L-Hydroxylysine <=> 5-Phosphooxy-L-lysine. GTP + L-Hydroxylysine <=> GDP + 5-Phosphooxy-L-lysine (R03378, EC 2.7.1.81). Catalysed by hydroxylysine kinase: Hykk (101839551).
- 5-Phosphooxy-L-lysine <=> L-2-Aminoadipate 6-semialdehyde. 5-Phosphooxy-L-lysine + H2O <=> L-2-Aminoadipate 6-semialdehyde + Ammonia + Orthophosphate (R10270, EC 4.2.3.134). Catalysed by 5-phosphonooxy-L-lysine phospho-lyase: Phykpl (106020746).
- 1-(1-Alkenyl)-sn-glycero-3-phosphoethanolamine <=> sn-Glycero-3-phosphoethanolamine. 1-(1-Alkenyl)-sn-glycero-3-phosphoethanolamine + H2O <=> Aldehyde + sn-Glycero-3-phosphoethanolamine (R03415, EC 3.3.2.2). Catalysed by alkenylglycerophosphocholine hydrolase: Tmem86b (101829923), Tmem86a (101839897).
- N6,N6,N6-Trimethyl-L-lysine <=> (3S)-3-Hydroxy-N6,N6,N6-trimethyl-L-lysine. N6,N6,N6-Trimethyl-L-lysine + 2-Oxoglutarate + Oxygen <=> (3S)-3-Hydroxy-N6,N6,N6-trimethyl-L-lysine + Succinate + CO2 (R03451, EC 1.14.11.8). Catalysed by trimethyllysine dioxygenase: Tmlhe (101827119).
- 1D-myo-Inositol 3,4,5,6-tetrakisphosphate <=> 1D-myo-Inositol 1,3,4,5,6-pentakisphosphate. ATP + 1D-myo-Inositol 3,4,5,6-tetrakisphosphate <=> ADP + 1D-myo-Inositol 1,3,4,5,6-pentakisphosphate (R03479, EC 2.7.1.134). Catalysed by inositol-1,3,4-trisphosphate 5/6-kinase / inositol-tetrakisphosphate 1-kinase: Itpk1.
- Phylloquinone <=> Vitamin K1 epoxide. Phylloquinone + Oxidized dithiothreitol + H2O <=> Vitamin K1 epoxide + Dithiothreitol (R03511, EC 1.17.4.4). Catalysed by vitamin-K-epoxide reductase (warfarin-sensitive): Vkorc1l1 (101836225), Vkorc1 (101840628).
- Vitamin K1 epoxide <=> Phylloquinol. Gla protein + Vitamin K1 epoxide + H2O <=> Gla protein precursor + Phylloquinol + CO2 + Oxygen (R05144, EC 4.1.1.90). Catalysed by vitamin K-dependent gamma-carboxylase: Ggcx (101823033).
- 2-Hydroxyglutarate <=> 2-Oxoglutarate. 2-Hydroxyglutarate + FAD <=> 2-Oxoglutarate + FADH2 (R03534, EC 1.1.99.2). Catalysed by 2-hydroxyglutarate dehydrogenase: L2hgdh (101840183).
- Carbamate <=> Carbamoyl phosphate. ATP + Carbamate <=> ADP + Carbamoyl phosphate (R01395, EC 6.3.5.5). Catalysed by carbamoyl-phosphate synthase / aspartate carbamoyltransferase / dihydroorotase: Cad.
- L-Selenocysteine <=> L-Alanine + Hydrogen selenide. L-Selenocysteine + Reduced acceptor <=> Hydrogen selenide + L-Alanine + Acceptor (R03599, EC 4.4.1.16). Catalysed by selenocysteine lyase: Scly (101826210).
- Hydrogen selenide <=> Selenophosphoric acid. ATP + Hydrogen selenide + H2O <=> AMP + Selenophosphoric acid + Orthophosphate (R03595, EC 2.7.9.3). Catalysed by selenide, water dikinase: Sephs2 (101840963), Sephs1 (101842640).
- Selenophosphoric acid <=> L-Selenocysteinyl-tRNA(Sec). O-Phosphoseryl-tRNA(Sec) + Selenophosphoric acid + H2O <=> L-Selenocysteinyl-tRNA(Sec) + 2 Orthophosphate (R08224, EC 2.9.1.2). Catalysed by O-phospho-L-seryl-tRNASec:L-selenocysteinyl-tRNA synthase: Sepsecs (101844273).
- Linoleate <=> Phosphatidylcholine. Phosphatidylcholine + H2O <=> 1-Acyl-sn-glycero-3-phosphocholine + Linoleate (R07064, EC 3.1.1.4). Catalysed by secretory phospholipase A2: Pla2g12b, Pla2g1b, 101825945, 101826201, Pla2g12a, 101826466, Pla2g2a, Pla2g3, Pla2g2c, Pla2g2f, Pla2g5, Pla2g2d, Pla2g2e, Pla2g10, 121134044, 121143875; phospholipase B1, membrane-associated: Plb1; cytosolic phospholipase A2: Pla2g4f, Pla2g4a, Pla2g4e, 101830126, Pla2g4d, Pla2g4b; calcium-independent phospholipase A2: Pla2g6; HRAS-like suppressor 3: 101830643.
- Glutaminyl-tRNA <=> L-Glutamine. ATP + L-Glutamine + tRNA(Gln) <=> AMP + Diphosphate + Glutaminyl-tRNA (R03652, EC 6.1.1.18). Catalysed by glutaminyl-tRNA synthetase: Qars1 (101842697).
- L-Dopachrome <=> 5,6-Dihydroxyindole-2-carboxylate (R03673, EC 5.3.3.12). Catalysed by dopachrome tautomerase: Dct (101835607).
- 5,6-Dihydroxyindole-2-carboxylate <=> 5,6-Indolequinone-2-carboxylic acid. 2 5,6-Dihydroxyindole-2-carboxylate + Oxygen <=> 2 5,6-Indolequinone-2-carboxylic acid + 2 H2O (R08965, EC 1.14.18.-). Catalysed by tyrosinase-related protein 1: Tyrp1 (101828048).
- 5,6-Dihydroxyindole <=> Indole-5,6-quinone. 2 5,6-Dihydroxyindole + Oxygen <=> 2 Indole-5,6-quinone + 2 H2O (R04884, EC 1.14.18.1). Catalysed by tyrosinase: Tyr.
- 2-Dehydro-3-deoxy-L-fuconate <=> L-Fuconate. L-Fuconate <=> 2-Dehydro-3-deoxy-L-fuconate + H2O (R03688, EC 4.2.1.68). Catalysed by L-fuconate dehydratase: Enosf1 (101829719).
- Aminoacetone <=> Methylglyoxal. Aminoacetone + H2O + Oxygen <=> Methylglyoxal + Ammonia + Hydrogen peroxide (R02529, EC 1.4.3.21, 1.4.3.4). Catalysed by monoamine oxidase: Maob, Maoa; primary-amine oxidase: 101827582.
- Linoleoyl-CoA <=> gamma-Linolenoyl-CoA. Linoleoyl-CoA + 2 Ferrocytochrome b5 + Oxygen + 2 H+ <=> gamma-Linolenoyl-CoA + 2 Ferricytochrome b5 + 2 H2O (R03814, EC 1.14.19.3). Catalysed by acyl-CoA 6-desaturase (Delta-6 desaturase): Fads2 (101844598).
- Phylloquinone <=> Phylloquinol. Phylloquinone + NADH + H+ <=> Phylloquinol + NAD+ (R03816, EC 1.6.5.2). Catalysed by NAD(P)H dehydrogenase (quinone): Nqo1.
- Tryparedoxin <=> Tryparedoxin disulfide. 2'-Deoxyribonucleoside diphosphate + Tryparedoxin disulfide + H2O <=> Ribonucleoside diphosphate + Tryparedoxin (R08363, EC 1.17.4.1). Catalysed by ribonucleoside-diphosphate reductase subunit M1: Rrm1; ribonucleoside-diphosphate reductase subunit M2: Rrm2, Rrm2b.
